BIOTIN METABOLISM in an organism or community that the file does not name
Subsystem of reduced_model_S15 (LewisLabUCSD/iCHO3K), a genome-scale metabolic model of an organism or community that the file does not name. It holds 12 reactions and 2 genes.

1. biotinidase (biotin), nuclear (BTND1n), EC 3.5.1.12
   h2o + biocyt c → biotin + l-lysinium(1+)  (nucleus)
   Genes: Btd

2. biotinidase (biotin), extracellular (BTNDe), EC 3.5.1.12
   h2o + biocyt c → l-lysinium(1+) + biotin  (extracellular space)
   Genes: Btd

3. proteolysis of apoC-Lys-btn (APOC_LYS_BTNP)
   h2o + holocarboxylase (biotin covalent bound to lys residue of apoc) → biocyt c + apocarboxlase (no lys residue)  (cytosol)

4. Apocarboxylase formation (APOCF)
   l-lysinium(1+) + apocarboxlase (no lys residue) → H+ + h2o + apocarboxylase (lys residue)  (cytosol)

5. holocarboxylase synthestase (biotin protein ligase) (BTNPL)
   apocarboxylase (lys residue) + biotinyl 5 amp c20h27n7o9ps → amp c10h12n5o7p + H+ + holocarboxylase (biotin covalent bound to lys residue of apoc)  (cytosol)
   Genes: Hlcs

6. biotinidase (biotin) (BTND1), EC 3.5.1.12
   h2o + biocyt c → l-lysinium(1+) + biotin  (cytosol)
   Genes: Btd

7. biotin-[acetyl-CoA-carboxylase] ligase (BACCL), EC 6.2.1.11, 6.3.4.10, 6.3.4.11
   atp c10h12n5o13p3 + H+ + biotin → diphosphate + biotinyl 5 amp c20h27n7o9ps  (cytosol)
   Genes: Hlcs

8. proteolysis of apoC-Lys-btn, mitochondrial (APOC_LYS_BTNPm)
   h2o + holocarboxylase (biotin covalent bound to lys residue of apoc) → apocarboxlase (no lys residue) + biocyt c  (mitochondrion)

9. Apocarboxylase formation, mitochondrial (APOCFm)
   l-lysinium(1+) + apocarboxlase (no lys residue) → h2o + H+ + apocarboxylase (lys residue)  (mitochondrion)

10. holocarboxylase synthestase (biotin protein ligase), mitochondrial (BTNPLm)
   apocarboxylase (lys residue) + biotinyl 5 amp c20h27n7o9ps → H+ + amp c10h12n5o7p + holocarboxylase (biotin covalent bound to lys residue of apoc)  (mitochondrion)
   Genes: Hlcs

11. biotinidase (biotin), mitochondrial (BTNDm), EC 3.5.1.12
   h2o + biocyt c → biotin + l-lysinium(1+)  (mitochondrion)
   Genes: Btd

12. biotin-[acetyl-CoA-carboxylase] ligase, mitochondrial (BACCLm), EC 6.2.1.11, 6.3.4.10, 6.3.4.11
   H+ + atp c10h12n5o13p3 + biotin → diphosphate + biotinyl 5 amp c20h27n7o9ps  (mitochondrion)
   Genes: Hlcs